D-Glutamine and D-glutamate metabolism in Syntrophothermus lipocalidus (strain DSM 12680 / TGB-C1)
Subsystem of Path2Models BMID000000141397, a genome-scale metabolic model of Syntrophothermus lipocalidus (strain DSM 12680 / TGB-C1). It holds 6 reactions and 20 genes.
The model assigns no subsystems; reactions are grouped by the KEGG pathway of their KEGG reaction, so a group may be only a fragment of its pathway. Arrows are two-way because the pipeline did not curate directions.

reaction | equation | compartment | EC | gene rule | PMID
UDP-N-acetylmuramoyl-L-alanine:D-glutamate ligase(ADP-forming) | H(+) + ADP + phosphate + UDP-N-acetylmuramoyl-L-alanyl-D-glutamate(4-) ⇌ UDP-N-acetylmuramoyl-L-alaninate(3-) + ATP + D-glutamate | intracellular | 6.3.2.9 | Slip_0793 or MetaCyc_GHUR_812_MONOMER | -
glutamate racemase | L-glutamate ⇌ D-glutamate | intracellular | 5.1.1.3 | Slip_2056 or MetaCyc_GHUR_2103_MONOMER | -
UDP-N-acetylmuramate:L-alanine ligase (ADP-forming) | H(+) + UDP-N-acetylmuramoyl-L-alaninate(3-) + ADP + phosphate ⇌ ATP + L-alanine zwitterion + UDP-N-acetyl-alpha-D-muramate | intracellular | 6.3.2.8 | Slip_0796 or MetaCyc_GHUR_815_MONOMER | -
L-Glutamine amidohydrolase | H2O + L-glutamine zwitterion ⇌ NH4(+) + L-glutamate | intracellular | 1.4.1.13, 1.4.7.1, 3.5.1.2, 3.5.1.38, 4.3.3.6, 6.3.5.4, 6.3.5.5 | Slip_1083 or Slip_1567 or Slip_1569 or MetaCyc_GHUR_1335_MONOMER or MetaCyc_GHUR_1608_MONOMER or MetaCyc_GHUR_2123_MONOMER or MetaCyc_GHUR_2150_MONOMER or MetaCyc_GHUR_1592_MONOMER or MetaCyc_GHUR_1596_MONOMER or MetaCyc_GHUR_1604_MONOMER | -
L-Glutamate:NADP+ oxidoreductase (deaminating) | H2O + NADP(+) + L-glutamate ⇌ H(+) + NH4(+) + 2-oxoglutarate + NADPH | intracellular | 1.4.1.13, 1.4.1.2, 1.4.1.3, 1.4.1.4 | Slip_1559 or Slip_2076 or Slip_2103 or MetaCyc_GHUR_2123_MONOMER or MetaCyc_GHUR_2150_MONOMER or MetaCyc_GHUR_1590_MONOMER or MetaCyc_GHUR_1596_MONOMER | -
L-glutamate:NAD+ oxidoreductase (deaminating) | H2O + NAD(+) + L-glutamate ⇌ H(+) + NADH(2-) + NH4(+) + 2-oxoglutarate | intracellular | 1.4.1.2, 1.4.1.3, 1.4.1.4 | Slip_1559 or Slip_2076 or Slip_2103 or MetaCyc_GHUR_1590_MONOMER | -